Microbial metabolism in diverse environments in an organism or community that the file does not name
Subsystem of model_acaldus_new (ruirnunes/MicrobialCommunity), a genome-scale metabolic model of an organism or community that the file does not name. It holds 105 reactions and 94 genes.

1. L-Homoserine + NADP+ <=> L-Aspartate 4-semialdehyde + NADPH + H+, EC 1.1.1.3
   NADP+ + L-Homoserine ⇌ H+ + L-Aspartate 4-semialdehyde + NADPH  (inside)
   Genes: AEK56961

2. L-Homoserine + NAD+ <=> L-Aspartate 4-semialdehyde + NADH + H+, EC 1.1.1.3
   NAD+ + L-Homoserine ⇌ H+ + L-Aspartate 4-semialdehyde + NADH  (inside)
   Genes: AEK56961

3. L-Aspartate 4-semialdehyde + Orthophosphate + NADP+ <=> 4-Phospho-L-aspartate + NADPH + H+, EC 1.2.1.11
   NADP+ + L-Aspartate 4-semialdehyde + Orthophosphate ⇌ H+ + 4-Phospho-L-aspartate + NADPH  (inside)
   Genes: AEK58824

4. ATP + L-Aspartate <=> ADP + 4-Phospho-L-aspartate, EC 2.7.2.4
   L-Aspartate + ATP ⇌ ADP + 4-Phospho-L-aspartate  (inside)
   Genes: AEK59098

5. L-Aspartate 4-semialdehyde + Pyruvate <=> (2S,4S)-4-Hydroxy-2,3,4,5-tetrahydrodipicolinate + H2O, EC 4.3.3.7
   L-Aspartate 4-semialdehyde + Pyruvate ⇌ H2O + (2S,4S)-4-Hydroxy-2,3,4,5-tetrahydrodipicolinate  (inside)
   Genes: AEK58850

6. 2,3,4,5-Tetrahydrodipicolinate + NADP+ + H2O <=> (2S,4S)-4-Hydroxy-2,3,4,5-tetrahydrodipicolinate + NADPH + H+, EC 1.17.1.8
   H2O + 2,3,4,5-Tetrahydrodipicolinate + NADP+ ⇌ H+ + NADPH + (2S,4S)-4-Hydroxy-2,3,4,5-tetrahydrodipicolinate  (inside)
   Genes: AEK59150

7. 2,3,4,5-Tetrahydrodipicolinate + NAD+ + H2O <=> (2S,4S)-4-Hydroxy-2,3,4,5-tetrahydrodipicolinate + NADH + H+, EC 1.17.1.8
   H2O + 2,3,4,5-Tetrahydrodipicolinate + NAD+ ⇌ H+ + NADH + (2S,4S)-4-Hydroxy-2,3,4,5-tetrahydrodipicolinate  (inside)
   Genes: AEK59150

8. 2-Phospho-D-glycerate <=> 3-Phospho-D-glycerate, EC 5.4.2.12, 5.4.2.11
   2-Phospho-D-glycerate ⇌ 3-Phospho-D-glycerate  (inside)
   Genes: AEK57978 or AEK59315

9. ATP + 3-Phospho-D-glycerate <=> ADP + 3-Phospho-D-glyceroyl phosphate, EC 2.7.2.3
   ATP + 3-Phospho-D-glycerate ⇌ ADP + 3-Phospho-D-glyceroyl phosphate  (inside)
   Genes: AEK56724

10. D-Ribulose 1,5-bisphosphate + CO2 + H2O <=> 2 3-Phospho-D-glycerate, EC 4.1.1.39
   H2O + D-Ribulose 1,5-bisphosphate + CO2 ⇌ 2 3-Phospho-D-glycerate  (inside)
   Genes: AEK58309 or AEK57575

11. D-Glucose 1-phosphate <=> alpha-D-Glucose 6-phosphate, EC 5.4.2.2, 5.4.2.5
   D-Glucose 1-phosphate ⇌ alpha-D-Glucose 6-phosphate  (inside)
   Genes: AEK57214

12. alpha-D-Glucose 6-phosphate <=> beta-D-Glucose 6-phosphate, EC 5.3.1.9, 5.1.3.15
   alpha-D-Glucose 6-phosphate ⇌ beta-D-Glucose 6-phosphate  (inside)
   Genes: AEK57100

13. beta-D-Glucose 6-phosphate <=> beta-D-Fructose 6-phosphate, EC 5.3.1.9
   beta-D-Glucose 6-phosphate ⇌ beta-D-Fructose 6-phosphate  (inside)
   Genes: AEK57100

14. Sedoheptulose 7-phosphate + D-Glyceraldehyde 3-phosphate <=> D-Erythrose 4-phosphate + beta-D-Fructose 6-phosphate, EC 2.2.1.2
   Sedoheptulose 7-phosphate + D-Glyceraldehyde 3-phosphate ⇌ beta-D-Fructose 6-phosphate + D-Erythrose 4-phosphate  (inside)
   Genes: AEK59094

15. Sedoheptulose 1,7-bisphosphate <=> Glycerone phosphate + D-Erythrose 4-phosphate, EC 4.1.2.13
   Sedoheptulose 1,7-bisphosphate ⇌ Glycerone phosphate + D-Erythrose 4-phosphate  (inside)
   Genes: AEK58180

16. D-Fructose 1-phosphate <=> Glycerone phosphate + D-Glyceraldehyde, EC 4.1.2.13
   D-Fructose 1-phosphate ⇌ D-Glyceraldehyde + Glycerone phosphate  (inside)
   Genes: AEK58180

17. D-Glyceraldehyde 3-phosphate <=> Glycerone phosphate, EC 5.3.1.1
   D-Glyceraldehyde 3-phosphate ⇌ Glycerone phosphate  (inside)
   Genes: AEK59182

18. beta-D-Fructose 1,6-bisphosphate <=> Glycerone phosphate + D-Glyceraldehyde 3-phosphate, EC 4.1.2.13
   beta-D-Fructose 1,6-bisphosphate ⇌ Glycerone phosphate + D-Glyceraldehyde 3-phosphate  (inside)
   Genes: AEK58180

19. D-Fructose 1,6-bisphosphate <=> Glycerone phosphate + D-Glyceraldehyde 3-phosphate, EC 4.1.2.13
   D-Fructose 1,6-bisphosphate ⇌ Glycerone phosphate + D-Glyceraldehyde 3-phosphate  (inside)
   Genes: AEK58180

20. ATP + Glycerone <=> ADP + Glycerone phosphate, EC 2.7.1.29
   ATP + Glycerone ⇌ ADP + Glycerone phosphate  (inside)
   Genes: AEK56880

21. Sedoheptulose 7-phosphate + D-Glyceraldehyde 3-phosphate <=> D-Ribose 5-phosphate + D-Xylulose 5-phosphate, EC 2.2.1.1
   Sedoheptulose 7-phosphate + D-Glyceraldehyde 3-phosphate ⇌ D-Xylulose 5-phosphate + D-Ribose 5-phosphate  (inside)
   Genes: AEK56722

22. D-Ribose 5-phosphate <=> D-Ribulose 5-phosphate, EC 5.3.1.6
   D-Ribose 5-phosphate ⇌ D-Ribulose 5-phosphate  (inside)
   Genes: AEK57294

23. D-Ribulose 5-phosphate <=> D-Xylulose 5-phosphate, EC 5.1.3.1
   D-Ribulose 5-phosphate ⇌ D-Xylulose 5-phosphate  (inside)
   Genes: AEK56728

24. D-Fructose 6-phosphate + D-Glyceraldehyde 3-phosphate <=> D-Erythrose 4-phosphate + D-Xylulose 5-phosphate, EC 2.2.1.1
   D-Fructose 6-phosphate + D-Glyceraldehyde 3-phosphate ⇌ D-Xylulose 5-phosphate + D-Erythrose 4-phosphate  (inside)
   Genes: AEK56722

25. beta-D-Fructose 6-phosphate + D-Glyceraldehyde 3-phosphate <=> D-Erythrose 4-phosphate + D-Xylulose 5-phosphate, EC 2.2.1.1
   beta-D-Fructose 6-phosphate + D-Glyceraldehyde 3-phosphate ⇌ D-Xylulose 5-phosphate + D-Erythrose 4-phosphate  (inside)
   Genes: AEK56722

26. 6-Phospho-D-gluconate + NADP+ <=> D-Ribulose 5-phosphate + CO2 + NADPH + H+, EC 1.1.1.44, 1.1.1.351
   NADP+ + 6-Phospho-D-gluconate ⇌ H+ + NADPH + D-Ribulose 5-phosphate + CO2  (inside)
   Genes: AEK57602

27. ATP + D-Ribulose 5-phosphate <=> ADP + D-Ribulose 1,5-bisphosphate, EC 2.7.1.19
   ATP + D-Ribulose 5-phosphate ⇌ ADP + D-Ribulose 1,5-bisphosphate  (inside)
   Genes: AEK56987

28. ATP + D-Ribose 5-phosphate <=> AMP + 5-Phospho-alpha-D-ribose 1-diphosphate, EC 2.7.6.1
   ATP + D-Ribose 5-phosphate ⇌ AMP + 5-Phospho-alpha-D-ribose 1-diphosphate  (inside)
   Genes: AEK57110

29. beta-D-Fructose 1,6-bisphosphate + H2O <=> beta-D-Fructose 6-phosphate + Orthophosphate, EC 3.1.3.11
   H2O + beta-D-Fructose 1,6-bisphosphate ⇌ beta-D-Fructose 6-phosphate + Orthophosphate  (inside)
   Genes: AEK59511 or AEK56721

30. alpha-D-Glucose 6-phosphate <=> beta-D-Fructose 6-phosphate, EC 5.3.1.9
   alpha-D-Glucose 6-phosphate ⇌ beta-D-Fructose 6-phosphate  (inside)
   Genes: AEK57100

31. beta-D-Glucose 6-phosphate + NADP+ <=> D-Glucono-1,5-lactone 6-phosphate + NADPH + H+, EC 1.1.1.49, 1.1.1.363
   beta-D-Glucose 6-phosphate + NADP+ ⇌ D-Glucono-1,5-lactone 6-phosphate + H+ + NADPH  (inside)
   Genes: AEK57601

32. D-Glucono-1,5-lactone 6-phosphate + H2O <=> 6-Phospho-D-gluconate, EC 3.1.1.31
   D-Glucono-1,5-lactone 6-phosphate + H2O ⇌ 6-Phospho-D-gluconate  (inside)
   Genes: AEK56901

33. ATP + D-Gluconic acid <=> ADP + 6-Phospho-D-gluconate, EC 2.7.1.12
   ATP + D-Gluconic acid ⇌ ADP + 6-Phospho-D-gluconate  (inside)
   Genes: AEK59369

34. 2,4,5-Trichloro-2,5-cyclohexadiene-1-ol <=> 2,5-Dichlorophenol + Hydrochloric acid
   2,4,5-Trichloro-2,5-cyclohexadiene-1-ol ⇌ 2,5-Dichlorophenol + Hydrochloric acid  (inside)

35. 2-Chloro-2,5-dihydro-5-oxofuran-2-acetate <=> cis-4-Carboxymethylenebut-2-en-4-olide + Hydrochloric acid
   2-Chloro-2,5-dihydro-5-oxofuran-2-acetate ⇌ cis-4-Carboxymethylenebut-2-en-4-olide + Hydrochloric acid  (inside)

36. 1,2,4-Trichlorobenzene + Hydrochloric acid <=> 1,3,4,6-Tetrachloro-1,4-cyclohexadiene
   Hydrochloric acid + 1,2,4-Trichlorobenzene ⇌ 1,3,4,6-Tetrachloro-1,4-cyclohexadiene  (inside)

37. 5-(N-Methyl-4,5-dihydro-1H-pyrrol-2-yl)pyridin-2-ol + H2O <=> 6-Hydroxypseudooxynicotine, EC 1.5.3.5, 1.5.3.6
   H2O + 5-(N-Methyl-4,5-dihydro-1H-pyrrol-2-yl)pyridin-2-ol ⇌ 6-Hydroxypseudooxynicotine  (inside)

38. D-Glucono-1,5-lactone + H2O <=> D-Gluconic acid, EC 3.1.1.17
   H2O + D-Glucono-1,5-lactone ⇌ D-Gluconic acid  (inside)
   Genes: AEK59368

39. 5-Methyltetrahydrofolate + NAD+ <=> 5,10-Methylenetetrahydrofolate + NADH + H+, EC 1.5.1.20
   NAD+ + 5-Methyltetrahydrofolate ⇌ H+ + NADH + 5,10-Methylenetetrahydrofolate  (inside)
   Genes: AEK56986

40. 5-Methyltetrahydrofolate + NADP+ <=> 5,10-Methylenetetrahydrofolate + NADPH + H+, EC 1.5.1.20
   NADP+ + 5-Methyltetrahydrofolate ⇌ H+ + NADPH + 5,10-Methylenetetrahydrofolate  (inside)
   Genes: AEK56986

41. 5,10-Methylenetetrahydrofolate + Glycine + H2O <=> Tetrahydrofolate + L-Serine, EC 2.1.2.1
   Glycine + H2O + 5,10-Methylenetetrahydrofolate ⇌ L-Serine + Tetrahydrofolate  (inside)
   Genes: AEK57229

42. L-Serine + 5,6,7,8-Tetrahydromethanopterin <=> 5,10-Methylenetetrahydromethanopterin + Glycine + H2O, EC 2.1.2.1
   5,6,7,8-Tetrahydromethanopterin + L-Serine ⇌ 5,10-Methylenetetrahydromethanopterin + Glycine + H2O  (inside)
   Genes: AEK57229

43. L-Serine + Acetyl-CoA <=> O-Acetyl-L-serine + CoA, EC 2.3.1.30
   L-Serine + Acetyl-CoA ⇌ O-Acetyl-L-serine + CoA  (inside)
   Genes: AEK57474

44. O-Acetyl-L-serine + Hydrogen sulfide <=> L-Cysteine + Acetate, EC 2.5.1.65, 2.5.1.47
   Hydrogen sulfide + O-Acetyl-L-serine ⇌ Acetate + L-Cysteine  (inside)
   Genes: AEK56900

45. ATP + Acetate + CoA <=> AMP + Diphosphate + Acetyl-CoA, EC 6.2.1.1
   Acetate + ATP + CoA ⇌ Diphosphate + AMP + Acetyl-CoA  (inside)
   Genes: AEK58177

46. ATP + Acetyl-CoA + HCO3- <=> ADP + Orthophosphate + Malonyl-CoA, EC 6.4.1.2
   ATP + HCO3- + Acetyl-CoA ⇌ ADP + Malonyl-CoA + Orthophosphate  (inside)
   Genes: AEK59518

47. Pyruvate + CoA + NAD+ <=> Acetyl-CoA + CO2 + NADH + H+, EC 1.2.4.1, 2.3.1.12, 1.8.1.4
   NAD+ + Pyruvate + CoA ⇌ H+ + NADH + CO2 + Acetyl-CoA  (inside)
   Genes: AEK57976 or AEK56931 or AEK56930 or AEK58925 or AEK57974 or AEK56929 or AEK57651 or AEK59136 or AEK58374 or AEK57975 or AEK57707

48. Acetyl-CoA + Orthophosphate <=> CoA + Acetyl phosphate, EC 2.3.1.8
   Orthophosphate + Acetyl-CoA ⇌ Acetyl phosphate + CoA  (inside)
   Genes: AEK58183

49. ATP + Acetate <=> ADP + Acetyl phosphate, EC 2.7.2.1, 2.7.2.15
   Acetate + ATP ⇌ ADP + Acetyl phosphate  (inside)
   Genes: AEK57973

50. O-Phospho-L-serine + H2O <=> L-Serine + Orthophosphate, EC 3.1.3.3
   H2O + O-Phospho-L-serine ⇌ L-Serine + Orthophosphate  (inside)
   Genes: AEK59134

51. Ammonia + 3 NADP+ + 2 H2O <=> Nitrite + 3 NADPH + 3 H+, EC 1.7.1.4
   2 H2O + Ammonia + 3 NADP+ ⇌ 3 H+ + 3 NADPH + Nitrite  (inside)
   Genes: AEK57775

52. Ammonia + 3 NAD+ + 2 H2O <=> Nitrite + 3 NADH + 3 H+, EC 1.7.1.4, 1.7.1.15
   2 H2O + Ammonia + 3 NAD+ ⇌ 3 H+ + 3 NADH + Nitrite  (inside)
   Genes: AEK57775

53. Pyridoxine + Oxygen <=> Pyridoxal + Hydrogen peroxide, EC 1.4.3.5, 1.1.3.12
   Oxygen + Pyridoxine ⇌ Pyridoxal + Hydrogen peroxide  (inside)
   Genes: AEK57293

54. Pyridoxamine + H2O + Oxygen <=> Pyridoxal + Ammonia + Hydrogen peroxide, EC 1.4.3.5
   H2O + Oxygen + Pyridoxamine ⇌ Ammonia + Pyridoxal + Hydrogen peroxide  (inside)
   Genes: AEK57293

55. 4-Carboxy-2-hydroxy-6-methoxy-6-oxohexa-2,4-dienoate <=> 2-Pyrone-4,6-dicarboxylate + Methanol
   4-Carboxy-2-hydroxy-6-methoxy-6-oxohexa-2,4-dienoate ⇌ 2-Pyrone-4,6-dicarboxylate + Methanol  (inside)

56. 5-Aminolevulinate <=> (S)-4-Amino-5-oxopentanoate, EC 5.4.3.8
   5-Aminolevulinate ⇌ (S)-4-Amino-5-oxopentanoate  (inside)
   Genes: AEK59525

57. L-Glutamyl-tRNA(Glu) + NADPH + H+ <=> (S)-4-Amino-5-oxopentanoate + tRNA(Glu) + NADP+, EC 1.2.1.70
   L-Glutamyl-tRNA(Glu) + H+ + NADPH ⇌ NADP+ + tRNA(Glu) + (S)-4-Amino-5-oxopentanoate  (inside)
   Genes: AEK57114

58. tRNA(Glu) + L-Glutamate + ATP <=> L-Glutamyl-tRNA(Glu) + Diphosphate + AMP, EC 6.1.1.17, 6.1.1.24
   L-Glutamate + ATP + tRNA(Glu) ⇌ Diphosphate + L-Glutamyl-tRNA(Glu) + AMP  (inside)
   Genes: AEK59091 or AEK58077

59. Glycolate + NADP+ <=> Glyoxylate + NADPH + H+, EC 1.1.1.79
   Glycolate + NADP+ ⇌ H+ + Glyoxylate + NADPH  (inside)
   Genes: AEK57134

60. (2R,3R)-3-Methylglutamyl-5-semialdehyde-N6-lysine <=> L-Pyrrolysine + H2O
   (2R,3R)-3-Methylglutamyl-5-semialdehyde-N6-lysine ⇌ H2O + L-Pyrrolysine  (inside)

61. (S)-Malate + NADP+ <=> Pyruvate + CO2 + NADPH + H+, EC 1.1.1.40
   NADP+ + (S)-Malate ⇌ H+ + NADPH + Pyruvate + CO2  (inside)
   Genes: AEK57463

62. ATP + Pyruvate + H2O <=> AMP + Phosphoenolpyruvate + Orthophosphate, EC 2.7.9.2
   H2O + ATP + Pyruvate ⇌ Phosphoenolpyruvate + AMP + Orthophosphate  (inside)
   Genes: AEK57979

63. Orthophosphate + Oxaloacetate <=> H2O + Phosphoenolpyruvate + CO2, EC 4.1.1.31
   Orthophosphate + Oxaloacetate ⇌ H2O + Phosphoenolpyruvate + CO2  (inside)
   Genes: AEK58439

64. 2-Phospho-D-glycerate <=> Phosphoenolpyruvate + H2O, EC 4.2.1.11
   2-Phospho-D-glycerate ⇌ Phosphoenolpyruvate + H2O  (inside)
   Genes: AEK58475

65. ATP + Pyruvate <=> ADP + Phosphoenolpyruvate, EC 2.7.1.40
   ATP + Pyruvate ⇌ Phosphoenolpyruvate + ADP  (inside)
   Genes: AEK58179 or AEK59210 or AEK56725

66. (R)-Lactate + NAD+ <=> Pyruvate + NADH + H+, EC 1.1.1.28
   NAD+ + (R)-Lactate ⇌ H+ + NADH + Pyruvate  (inside)
   Genes: AEK57737

67. Xanthine + NAD+ + H2O <=> Urate + NADH + H+, EC 1.17.1.4
   H2O + Xanthine + NAD+ ⇌ H+ + NADH + Urate  (inside)
   Genes: AEK59551 or AEK59553

68. Isocitrate + NADP+ <=> Oxalosuccinate + NADPH + H+, EC 1.1.1.42
   NADP+ + Isocitrate ⇌ H+ + Oxalosuccinate + NADPH  (inside)
   Genes: AEK59088

69. Oxalosuccinate <=> 2-Oxoglutarate + CO2, EC 1.1.1.42
   Oxalosuccinate ⇌ 2-Oxoglutarate + CO2  (inside)
   Genes: AEK59088

70. Cadaverine + 2-Oxoglutarate <=> 5-Aminopentanal + L-Glutamate, EC 2.6.1.82
   Cadaverine + 2-Oxoglutarate ⇌ L-Glutamate + 5-Aminopentanal  (inside)
   Genes: AEK57956 or AEK59741

71. L-Glutamate <=> 4-Aminobutanoate + CO2, EC 4.1.1.15
   L-Glutamate ⇌ 4-Aminobutanoate + CO2  (inside)
   Genes: AEK58322

72. L-Glutamate + NADP+ + H2O <=> 2-Oxoglutarate + Ammonia + NADPH + H+, EC 1.4.1.4, 1.4.1.3, 1.4.1.13
   L-Glutamate + H2O + NADP+ ⇌ H+ + Ammonia + NADPH + 2-Oxoglutarate  (inside)
   Genes: AEK58429 or AEK58428

73. 2-Oxoglutarate + CoA + NAD+ <=> Succinyl-CoA + CO2 + NADH + H+, EC 1.2.4.2, 2.3.1.61, 1.8.1.4
   NAD+ + 2-Oxoglutarate + CoA ⇌ H+ + NADH + Succinyl-CoA + CO2  (inside)
   Genes: AEK56929 or AEK57651 or AEK58374 or AEK58925 or AEK57707 or AEK59136

74. Succinyl-CoA + 2,3,4,5-Tetrahydrodipicolinate + H2O <=> CoA + N-Succinyl-2-L-amino-6-oxoheptanedioate, EC 2.3.1.117
   H2O + 2,3,4,5-Tetrahydrodipicolinate + Succinyl-CoA ⇌ N-Succinyl-2-L-amino-6-oxoheptanedioate + CoA  (inside)
   Genes: AEK57983

75. ATP + Succinate + CoA <=> ADP + Orthophosphate + Succinyl-CoA, EC 6.2.1.5
   ATP + Succinate + CoA ⇌ ADP + Orthophosphate + Succinyl-CoA  (inside)
   Genes: AEK59085 or AEK59087

76. 2 L-Glutamate + NADP+ <=> L-Glutamine + 2-Oxoglutarate + NADPH + H+, EC 1.4.1.13
   2 L-Glutamate + NADP+ ⇌ H+ + NADPH + 2-Oxoglutarate + L-Glutamine  (inside)
   Genes: AEK58428 or AEK58429

77. L-Aspartate + 2-Oxoglutarate <=> Oxaloacetate + L-Glutamate, EC 2.6.1.1
   L-Aspartate + 2-Oxoglutarate ⇌ L-Glutamate + Oxaloacetate  (inside)
   Genes: AEK57604

78. O-Phospho-L-serine + 2-Oxoglutarate <=> 3-Phosphonooxypyruvate + L-Glutamate, EC 2.6.1.52
   O-Phospho-L-serine + 2-Oxoglutarate ⇌ 3-Phosphonooxypyruvate + L-Glutamate  (inside)
   Genes: AEK58036

79. ATP + L-Glutamate + Ammonia <=> ADP + Orthophosphate + L-Glutamine, EC 6.3.1.2
   L-Glutamate + Ammonia + ATP ⇌ ADP + Orthophosphate + L-Glutamine  (inside)
   Genes: AEK58512 or AEK56954 or AEK56953

80. Isocitrate + NADP+ <=> 2-Oxoglutarate + CO2 + NADPH + H+, EC 1.1.1.42
   NADP+ + Isocitrate ⇌ H+ + NADPH + 2-Oxoglutarate + CO2  (inside)
   Genes: AEK59088

81. N-Succinyl-LL-2,6-diaminoheptanedioate + H2O <=> Succinate + LL-2,6-Diaminoheptanedioate, EC 3.5.1.18
   H2O + N-Succinyl-LL-2,6-diaminoheptanedioate ⇌ LL-2,6-Diaminoheptanedioate + Succinate  (inside)
   Genes: AEK57982

82. LL-2,6-Diaminoheptanedioate <=> meso-2,6-Diaminoheptanedioate, EC 5.1.1.7
   LL-2,6-Diaminoheptanedioate ⇌ meso-2,6-Diaminoheptanedioate  (inside)
   Genes: AEK57132

83. meso-2,6-Diaminoheptanedioate <=> L-Lysine + CO2, EC 4.1.1.20
   meso-2,6-Diaminoheptanedioate ⇌ L-Lysine + CO2  (inside)
   Genes: AEK59351

84. D-Fructose 1,6-bisphosphate + H2O <=> D-Fructose 6-phosphate + Orthophosphate, EC 3.1.3.11
   H2O + D-Fructose 1,6-bisphosphate ⇌ D-Fructose 6-phosphate + Orthophosphate  (inside)
   Genes: AEK56721 or AEK59511

85. Sedoheptulose 1,7-bisphosphate + H2O <=> Sedoheptulose 7-phosphate + Orthophosphate, EC 3.1.3.11, 3.1.3.37
   H2O + Sedoheptulose 1,7-bisphosphate ⇌ Orthophosphate + Sedoheptulose 7-phosphate  (inside)
   Genes: AEK59511 or AEK56721 or AEK56721

86. ATP + L-Homoserine <=> ADP + O-Phospho-L-homoserine, EC 2.7.1.39
   ATP + L-Homoserine ⇌ ADP + O-Phospho-L-homoserine  (inside)
   Genes: AEK59356

87. O-Phospho-L-homoserine + H2O <=> L-Threonine + Orthophosphate, EC 4.2.3.1
   H2O + O-Phospho-L-homoserine ⇌ L-Threonine + Orthophosphate  (inside)
   Genes: AEK56962

88. (S)-Malate <=> Fumarate + H2O, EC 4.2.1.2
   (S)-Malate ⇌ H2O + Fumarate  (inside)
   Genes: AEK57060

89. Coenzyme B + Coenzyme M + 2 Reduced ferredoxin + 2 H+ <=> Coenzyme M 7-mercaptoheptanoylthreonine-phosphate heterodisulfide + 2 Oxidized ferredoxin + 2 Hydrogen, EC 1.8.98.5
   Coenzyme B + 2 H+ + Coenzyme M + 2 Reduced ferredoxin ⇌ 2 Oxidized ferredoxin + 2 Hydrogen + Coenzyme M 7-mercaptoheptanoylthreonine-phosphate heterodisulfide  (inside)
   Genes: AEK59170 or AEK58995

90. N-Methylmyosmine + H2O <=> Pseudooxynicotine
   H2O + N-Methylmyosmine ⇌ Pseudooxynicotine  (inside)

91. Cyanuric acid + H2O <=> 1-Carboxybiuret, EC 3.5.2.15
   H2O + Cyanuric acid ⇌ 1-Carboxybiuret  (inside)
   Genes: AEK59555

92. 1-Carboxybiuret <=> Biuret + CO2
   1-Carboxybiuret ⇌ CO2 + Biuret  (inside)

93. S-Sulfanylglutathione + Oxygen + H2O <=> Glutathione + Sulfite, EC 1.13.11.18
   H2O + S-Sulfanylglutathione + Oxygen ⇌ Sulfite + Glutathione  (inside)
   Genes: AEK59246

94. Glutathione + Formaldehyde <=> S-(Hydroxymethyl)glutathione, EC 4.4.1.22
   Formaldehyde + Glutathione ⇌ S-(Hydroxymethyl)glutathione  (inside)

95. 2,6-Dihydroxypseudooxynicotine <=> 2,6-Dihydroxy-N-methylmyosmine + H2O
   2,6-Dihydroxypseudooxynicotine ⇌ H2O + 2,6-Dihydroxy-N-methylmyosmine  (inside)

96. Trichloroethanol <=> Chloral
   Trichloroethanol ⇌ Chloral  (inside)

97. 2 5-Aminolevulinate <=> Porphobilinogen + 2 H2O, EC 4.2.1.24
   2 5-Aminolevulinate ⇌ 2 H2O + Porphobilinogen  (inside)
   Genes: AEK59455

98. 4 Porphobilinogen + H2O <=> Hydroxymethylbilane + 4 Ammonia, EC 2.5.1.61
   H2O + 4 Porphobilinogen ⇌ 4 Ammonia + Hydroxymethylbilane  (inside)
   Genes: AEK59453

99. Hydroxymethylbilane <=> Uroporphyrinogen III + H2O, EC 4.2.1.75
   Hydroxymethylbilane ⇌ Uroporphyrinogen III + H2O  (inside)
   Genes: AEK59454

100. 9alpha-Hydroxyandrosta-1,4-diene-3,17-dione <=> 3-Hydroxy-9,10-secoandrosta-1,3,5(10)-triene-9,17-dione
   9alpha-Hydroxyandrosta-1,4-diene-3,17-dione ⇌ 3-Hydroxy-9,10-secoandrosta-1,3,5(10)-triene-9,17-dione  (inside)

101. 2 2,3,6-Trihydroxypyridine + 2 Oxygen <=> Blue pigment + 2 Hydrogen peroxide
   2 Oxygen + 2 2,3,6-Trihydroxypyridine ⇌ Blue pigment + 2 Hydrogen peroxide  (inside)

102. ATP + Sulfate <=> Diphosphate + Adenylyl sulfate, EC 2.7.7.4
   ATP + Sulfate ⇌ Diphosphate + Adenylyl sulfate  (inside)
   Genes: AEK58855

103. D-Allose 6-phosphate <=> D-Allulose 6-phosphate, EC 5.3.1.6
   D-Allose 6-phosphate ⇌ D-Allulose 6-phosphate  (inside)
   Genes: AEK57294

104. 3-Hydroxypropanoate + NADP+ <=> 3-Oxopropanoate + NADPH + H+, EC 1.1.1.298
   3-Hydroxypropanoate + NADP+ ⇌ H+ + NADPH + 3-Oxopropanoate  (inside)
   Genes: AEK57519

105. epsilon-Caprolactone + H2O <=> 6-Hydroxyhexanoic acid, EC 3.1.1.17, 3.1.1.83
   H2O + epsilon-Caprolactone ⇌ 6-Hydroxyhexanoic acid  (inside)
   Genes: AEK59368

Genes: AEK59518, AEK56961, AEK57978, AEK59315, AEK57214, AEK57100, AEK58177, AEK59368, AEK56986, AEK57775, AEK57293, AEK57956, AEK59741, AEK59525, AEK57229, AEK57134, AEK57463, AEK56929, AEK57651, AEK58374, AEK58925, AEK57707, AEK59136, AEK57979, AEK59551, AEK59553, AEK57976, AEK56931, AEK56930, AEK57974, AEK57975, AEK58180, AEK57973, AEK59088, AEK59182, AEK57982, AEK57114, AEK56721, AEK59511, AEK58183, AEK57132, AEK59091, AEK58077, AEK58322, AEK59094, AEK57294, AEK59356, AEK57601, AEK56901, AEK57737, AEK57983, AEK58429, AEK58428, AEK56724, AEK56728, AEK59085, AEK59087, AEK58824, AEK56880, AEK57602, AEK57060, AEK56722, AEK59170, AEK58995, AEK57604, AEK59555, AEK59351, AEK59369, AEK58439, AEK59246, AEK58475, AEK59150, AEK56962, AEK59455, AEK58179, AEK59210, AEK56725, AEK57474, AEK58036, AEK56987, AEK59453, AEK59098, AEK56900, AEK58855, AEK58850, AEK59454, AEK59134, AEK57519, AEK57110, AEK58309, AEK57575, AEK58512, AEK56954, AEK56953